Glycolysis/gluconeogenesis in Helicobacter pylori NQ4161
Subsystem of AGORA2 Helicobacter pylori NQ4161, a genome-scale metabolic model of Helicobacter pylori NQ4161, version 2.01. It holds 21 reactions and 20 genes.
Reactions are grouped by the subsystem they have in other AGORA2 strains.

1. Acetyl Coenzyme A Synthetase, EC 6.2.1.1
   Acetate + ATP + Coenzyme A → Acetyl-CoA + AMP + Diphosphate  (cytoplasm)
   Genes: AYS35_RS04090 or WP_001175437.1

2. pyruvate dehydrogenase (dihydrolipoamide) reversible, EC 2.3.1.12
   S-Acetyldihydrolipoamide + Coenzyme A ⇌ Acetyl-CoA + dihydrolipoamide  (cytoplasm)

3. pyruvate dehydrogenase (dihydrolipoamide dehydrogenase), EC 1.8.1.4
   dihydrolipoamide + Nicotinamide adenine dinucleotide → proton + lipoamide + Nicotinamide adenine dinucleotide - reduced  (cytoplasm)

4. pyruvate dehydrogenase (lipoamide), EC 1.2.4.1
   proton + lipoamide + Pyruvate → S-Acetyldihydrolipoamide + Carbon dioxide  (cytoplasm)

5. alcohol dehydrogenase (ethanol), EC 1.1.1.1, 1.1.1.71
   Ethanol + Nicotinamide adenine dinucleotide ⇌ Acetaldehyde + proton + Nicotinamide adenine dinucleotide - reduced  (cytoplasm)
   Genes: AYS35_RS00410 or AYS35_RS00410

6. Enolase, EC 4.2.1.11
   D-Glycerate 2-phosphate ⇌ Water + Phosphoenolpyruvate  (cytoplasm)
   Genes: 992030.3.214_3.peg

7. Fructose-Bisphosphate Aldolase, EC 4.1.2.13
   D-Fructose 1,6-bisphosphate ⇌ Dihydroxyacetone phosphate + Glyceraldehyde 3-phosphate  (cytoplasm)
   Genes: 992030.3.235_5.peg

8. Triose-Phosphate Isomerase, EC 5.3.1.1
   Dihydroxyacetone phosphate ⇌ Glyceraldehyde 3-phosphate  (cytoplasm)
   Genes: 992030.3.257_45.peg

9. Glyceraldehyde-3-Phosphate Dehydrogenase, EC 1.2.1.12, 1.2.1.59
   Glyceraldehyde 3-phosphate + Nicotinamide adenine dinucleotide + hydrogenphosphate ⇌ 3-Phospho-D-glyceroyl phosphate + proton + Nicotinamide adenine dinucleotide - reduced  (cytoplasm)
   Genes: 992030.3.1509_11.peg or 992030.3.675_11.peg

10. Diphosphoglyceromutase, EC 5.4.2.4
   3-Phospho-D-glyceroyl phosphate ⇌ 2,3-bisphosphonato-D-glycerate(5-) + proton  (cytoplasm)
   Genes: AYS35_RS06800

11. Phosphoglycerate Kinase, EC 2.7.2.3
   3-Phospho-D-glycerate + ATP ⇌ 3-Phospho-D-glyceroyl phosphate + ADP  (cytoplasm)
   Genes: 992030.3.1508_30.peg

12. Fructose-Bisphosphatase, EC 3.1.3.11
   D-Fructose 1,6-bisphosphate + Water → D-Fructose 6-phosphate + hydrogenphosphate  (cytoplasm)
   Genes: 992030.3.1160_8.peg

13. beta-D-Glucose 6-phosphate ketol-isomerase, EC 5.3.1.9
   beta-D-glucose 6-phosphate ⇌ D-Fructose 6-phosphate  (cytoplasm)
   Genes: AYS35_RS00735 or WP_000957614.1

14. Glucose-6-Phosphate Isomerase, EC 5.3.1.9
   D-Glucose 6-phosphate ⇌ D-Fructose 6-phosphate  (cytoplasm)
   Genes: 992030.3.151_27.peg

15. Hexokinase (D-Glucose:ATP), EC 2.7.1.1, 2.7.1.2
   ATP + D-glucose → ADP + D-Glucose 6-phosphate + proton  (cytoplasm)
   Genes: AYS35_RS00405 or WP_001126908.1

16. alpha-D-Glucose 6-phosphate ketol-isomerase, EC 5.3.1.9
   D-Glucose 6-phosphate ⇌ beta-D-glucose 6-phosphate  (cytoplasm)
   Genes: WP_000957614.1 or AYS35_RS00735

17. Phosphoglucomutase, EC 5.4.2.2, 5.4.2.5, 5.4.2.8
   D-Glucose 1-phosphate ⇌ D-Glucose 6-phosphate  (cytoplasm)
   Genes: AYS35_RS06800

18. ATPD-glucose 6-phosphotransferase, EC 2.7.1.1
   ATP + beta D-glucose → ADP + beta-D-glucose 6-phosphate + proton  (cytoplasm)
   Genes: WP_001126908.1 or AYS35_RS00405

19. Phosphofructokinase, EC 2.7.1.11
   ATP + D-Tagatose 6-phosphate → ADP + proton + D-Tagatose 1,6-biphosphate  (cytoplasm)
   Genes: WP_000150044.1

20. Phosphoglycerate Mutase, EC 5.4.2.1, 5.4.2.11, 5.4.2.12
   D-Glycerate 2-phosphate ⇌ 3-Phospho-D-glycerate  (cytoplasm)
   Genes: 992030.3.734_34.peg

21. phosphoenolpyruvate synthase, EC 2.7.9.2
   ATP + Water + Pyruvate → AMP + 2 proton + Phosphoenolpyruvate + hydrogenphosphate  (cytoplasm)
   Genes: WP_001269079.1 or AYS35_RS00855

Genes: AYS35_RS04090, WP_001175437.1, AYS35_RS00410, AYS35_RS06800, 992030.3.214_3.peg, 992030.3.235_5.peg, 992030.3.1160_8.peg, WP_000957614.1, AYS35_RS00735, 992030.3.1509_11.peg, 992030.3.675_11.peg, AYS35_RS00405, WP_001126908.1, WP_000150044.1, 992030.3.151_27.peg, 992030.3.1508_30.peg, 992030.3.734_34.peg, WP_001269079.1, AYS35_RS00855, 992030.3.257_45.peg